Path2Models BMID000000140690: Benzoxazinoid biosynthesis
Organism: Planctomyces limnophilus (strain ATCC 43296 / DSM 3776 / IFAM 1008 / 290)
1 reaction and 1 gene.
The model assigns no subsystems; reactions are grouped by the KEGG pathway of their KEGG reaction, so a group may be only a fragment of its pathway. Arrows are two-way because the pipeline did not curate directions.

1. (1S,2R)-1-C-(indol-3-yl)glycerol 3-phosphate D-glyceraldehyde-3-phosphate-lyase, EC 4.1.2.8, 4.2.1.20
   indole + D-glyceraldehyde 3-phosphate <=> (1S,2R)-1-C-(indol-3-yl)glycerol 3-phosphate(2-)  (intracellular)
   Genes: Plim_3190